One subsystem of Path2Models BMID000000141791, a genome-scale metabolic model of Burkholderia ambifaria (strain ATCC BAA-244 / AMMD): 68 reactions and 166 genes.
The model assigns no subsystems; reactions are grouped by the KEGG pathway of their KEGG reaction, so a group may be only a fragment of its pathway. Arrows are two-way because the pipeline did not curate directions.

1. L-Glutamate:ammonia ligase (ADP-forming), EC 6.3.1.2
   H(+) + L-glutamine zwitterion + ADP + phosphate <=> NH4(+) + ATP + L-glutamate  (intracellular)
   Genes: Bamb_2186 or Bamb_2201 or Bamb_3041 or Bamb_4278 or Bamb_4370 or MetaCyc_GH48_4349_MONOMER or MetaCyc_GH48_2243_MONOMER or MetaCyc_GH48_2259_MONOMER or MetaCyc_GH48_3110_MONOMER

2. L-glutamate:NAD+ oxidoreductase (deaminating), EC 1.4.1.2, 1.4.1.3, 1.4.1.4
   H2O + NAD(+) + L-glutamate <=> H(+) + NADH(2-) + NH4(+) + 2-oxoglutarate  (intracellular)
   Genes: Bamb_4077 or Bamb_0563 or Bamb_0322 or Bamb_5966 or MetaCyc_GH48_4148_MONOMER

3. L-Glutamate:NADP+ oxidoreductase (deaminating), EC 1.4.1.13, 1.4.1.2, 1.4.1.3, 1.4.1.4
   H2O + NADP(+) + L-glutamate <=> H(+) + NH4(+) + 2-oxoglutarate + NADPH  (intracellular)
   Genes: Bamb_0563 or Bamb_0322 or Bamb_4077 or Bamb_5966 or MetaCyc_GH48_335_MONOMER or MetaCyc_GH48_611_MONOMER

4. N2-Acetyl-L-ornithine:2-oxoglutarate aminotransferase, EC 2.6.1.11
   2-oxoglutarate + N(2)-acetyl-L-ornithine zwitterion <=> 2-acetamido-5-oxopentanoate + L-glutamate  (intracellular)
   Genes: Bamb_1061 or Bamb_2538 or MetaCyc_GH48_1097_MONOMER or MetaCyc_GH48_2606_MONOMER

5. N-acetyl-L-glutamate-5-semialdehyde:NADP+ 5-oxidoreductase (phosphrylating), EC 1.2.1.38
   H(+) + N-acetyl-L-gamma-glutamyl phosphate(3-) + NADPH <=> 2-acetamido-5-oxopentanoate + NADP(+) + phosphate  (intracellular)
   Genes: Bamb_0233 or Bamb_4978 or MetaCyc_GH48_5055_MONOMER or MetaCyc_GH48_237_MONOMER

6. (S)-1-pyrroline-5-carboxylate:NADP+ oxidoreductase, EC 1.5.1.12
   2 H2O + (S)-1-pyrroline-5-carboxylate + NADP(+) <=> H(+) + NADPH + L-glutamate  (intracellular)
   Genes: Bamb_0103 or MetaCyc_GH48_105_MONOMER

7. L-Glutamine amidohydrolase, EC 1.4.1.13, 1.4.7.1, 3.5.1.2, 3.5.1.38, 4.3.3.6, 6.3.5.4, 6.3.5.5
   H2O + L-glutamine zwitterion <=> NH4(+) + L-glutamate  (intracellular)
   Genes: Bamb_4370 or Bamb_2186 or Bamb_2201 or Bamb_3041 or Bamb_4278 or MetaCyc_GH48_4657_MONOMER or MetaCyc_GH48_1746_MONOMER or MetaCyc_GH48_4288_MONOMER or MetaCyc_GH48_4441_MONOMER or MetaCyc_GH48_334_MONOMER or MetaCyc_GH48_335_MONOMER or MetaCyc_GH48_611_MONOMER or MetaCyc_GH48_1203_MONOMER or MetaCyc_GH48_1205_MONOMER

8. (S)-1-pyrroline-5-carboxylate:NAD+ oxidoreductase, EC 1.5.1.-, 1.5.1.12
   2 H2O + (S)-1-pyrroline-5-carboxylate + NAD(+) <=> H(+) + NADH(2-) + L-glutamate  (intracellular)
   Genes: Bamb_0103

9. acetyl-CoA:L-glutamate N-acetyltransferase, EC 2.1.4.1, 2.3.1.1
   H(+) + CoA + N-acetyl-L-glutamate(2-) <=> acetyl-CoA(4-) + L-glutamate  (intracellular)
   Genes: Bamb_0473 or Bamb_2193 or MetaCyc_GH48_492_MONOMER or MetaCyc_GH48_2250_MONOMER

10. acetyl-CoA:putrescine N-acetyltransferase, EC 2.3.1.57
   H(+) + N-acetylputrescinium + CoA <=> putrescine + acetyl-CoA(4-)  (intracellular)
   Genes: Bamb_3209

11. S-adenosylmethioninamine:putrescine 3-aminopropyltransferase, EC 2.5.1.16
   H(+) + spermidine(3+) + 5'-S-methyl-5'-thioadenosine <=> putrescine + S-adenosylmethioninaminium  (intracellular)
   Genes: Bamb_0537 or Bamb_4273 or Bamb_6553 or MetaCyc_GH48_4344_MONOMER or MetaCyc_GH48_557_MONOMER

12. S-adenosyl-L-methionine carboxy-lyase [(5-deoxy-5-adenosyl)(3-aminopropyl)methylsulfonium-forming], EC 4.1.1.50
   H(+) + S-adenosyl-L-methionine <=> CO(2) + S-adenosylmethioninaminium  (intracellular)
   Genes: Bamb_4269 or MetaCyc_GH48_4340_MONOMER

13. S-adenosylmethioninamine:spermidine 3-aminopropyltransferase, EC 2.5.1.16, 2.5.1.22
   H(+) + 5'-S-methyl-5'-thioadenosine + spermine(4+) <=> spermidine(3+) + S-adenosylmethioninaminium  (intracellular)
   Genes: Bamb_0537 or Bamb_4273 or Bamb_6553

14. Urea amidohydrolase, EC 3.5.1.5
   2 H(+) + urea + H2O <=> CO(2) + 2 NH4(+)  (intracellular)
   Genes: Bamb_0779 or Bamb_0780 or Bamb_0781 or MetaCyc_GH48_801_MONOMER or MetaCyc_GH48_802_MONOMER or MetaCyc_GH48_803_MONOMER

15. L-arginine carboxy-lyase (agmatine-forming), EC 4.1.1.19
   H(+) + L-argininium(1+) <=> CO(2) + agmatinium(2+)  (intracellular)
   Genes: Bamb_2479 or MetaCyc_GH48_4416_MONOMER

16. Agmatine amidinohydrolase, EC 3.5.3.11
   H2O + agmatinium(2+) <=> urea + putrescine  (intracellular)
   Genes: Bamb_4066 or Bamb_4644 or MetaCyc_GH48_4716_MONOMER or MetaCyc_GH48_217_MONOMER or MetaCyc_GH48_4137_MONOMER

17. putrescine:pyruvate aminotransferase, EC 2.6.1.-
   putrescine + pyruvate <=> L-alanine zwitterion + 4-ammoniobutanal  (intracellular)
   Genes: Bamb_3042

18. 4-Aminobutyraldehyde:NAD+ oxidoreductase, EC 1.2.1.3
   H2O + 4-ammoniobutanal + NADP(+) <=> 2 H(+) + 4-aminobutanoate + NADPH  (intracellular)
   Genes: Bamb_0124 or Bamb_2463 or Bamb_3193 or Bamb_4323 or Bamb_4630 or Bamb_6411

19. 4-aminobutanal:NAD+ 1-oxidoreductase, EC 1.2.1.-, 1.2.1.19, 1.2.1.3
   H2O + 4-ammoniobutanal + NAD(+) <=> 2 H(+) + NADH(2-) + 4-aminobutanoate  (intracellular)
   Genes: Bamb_0124 or Bamb_2463 or Bamb_3193 or Bamb_4323 or Bamb_4630 or Bamb_6411

20. L-Proline:NAD+ 5-oxidoreductase, EC 1.5.1.2, 1.5.99.8
   H(+) + H(+) + NADH(2-) + (S)-1-pyrroline-5-carboxylate <=> L-proline + NAD(+)  (intracellular)
   Genes: Bamb_0620 or Bamb_0103

21. trans-4-Hydroxy-L-proline:NAD+ 5-oxidoreductase, EC 1.5.1.12, 1.5.1.2
   H(+) + H(+) + NADH(2-) + 1-pyrroline-3-hydroxy-5-carboxylate <=> NAD(+) + trans-4-hydroxy-L-proline zwitterion  (intracellular)
   Genes: Bamb_0620

22. trans-4-Hydroxy-L-proline:NADP+ 5-oxidoreductase, EC 1.5.1.12, 1.5.1.2
   H(+) + H(+) + NADPH + 1-pyrroline-3-hydroxy-5-carboxylate <=> NADP(+) + trans-4-hydroxy-L-proline zwitterion  (intracellular)
   Genes: Bamb_0620

23. trans-4-Hydroxy-L-proline 2-epimerase, EC 5.1.1.8
   cis-4-hydroxy-D-proline zwitterion <=> trans-4-hydroxy-L-proline zwitterion  (intracellular)
   Genes: Bamb_3550 or MetaCyc_GH48_3621_MONOMER

24. trans-4-Hydroxy-L-proline:(acceptor) oxidoreductase, EC 1.5.-.-, 1.5.1.12, 1.5.99.8
   H(+) + FADH2 + 1-pyrroline-3-hydroxy-5-carboxylate <=> trans-4-hydroxy-L-proline zwitterion + FAD  (intracellular)
   Genes: Bamb_0620

25. L-Proline:NADP+ 5-oxidoreductase, EC 1.5.1.2
   2 H(+) + (S)-1-pyrroline-5-carboxylate + NADPH <=> L-proline + NADP(+)  (intracellular)
   Genes: Bamb_0620 or Bamb_0103 or MetaCyc_GH48_641_MONOMER

26. L-1-Pyrroline-3-hydroxy-5-carboxylate:NADP+ oxidoreductase, EC 1.5.1.12
   2 H2O + NADP(+) + 1-pyrroline-3-hydroxy-5-carboxylate <=> H(+) + 4-hydroxy-L-glutamate(1-) + NADPH  (intracellular)
   Genes: Bamb_0103

27. L-1-Pyrroline-3-hydroxy-5-carboxylate:NAD+ oxidoreductase, EC 1.5.1.-, 1.5.1.12
   2 H2O + NAD(+) + 1-pyrroline-3-hydroxy-5-carboxylate <=> H(+) + NADH(2-) + 4-hydroxy-L-glutamate(1-)  (intracellular)
   Genes: Bamb_0103 or MetaCyc_GH48_105_MONOMER

28. L-erythro-4-Hydroxyglutamate:NAD+ oxidoreductase, EC 1.5.1.12, 1.5.99.8
   H2O + L-4-hydroxyglutamate semialdehyde + NAD(+) <=> 2 H(+) + NADH(2-) + 4-hydroxy-L-glutamate(1-)  (intracellular)
   Genes: Bamb_0103

29. D-Aspartate:2-oxoglutarate aminotransferase, EC 2.6.1.21
   4-hydroxy-L-glutamate(1-) + oxaloacetate <=> D-4-hydroxy-2-oxoglutarate + D-aspartate(1-)  (intracellular)
   Genes: Bamb_2942

30. D-4-Hydroxy-2-oxoglutarate glyoxylate-lyase, EC 4.1.1.3, 4.1.2.14, 4.1.3.16
   pyruvate + glyoxylate <=> D-4-hydroxy-2-oxoglutarate  (intracellular)
   Genes: Bamb_0556

31. L-erythro-4-hydroxyglutamate:2-oxoglutarate aminotransferase, EC 2.6.1.1, 2.6.1.23
   2-oxoglutarate + 4-hydroxy-L-glutamate(1-) <=> L-glutamate + D-4-hydroxy-2-oxoglutarate  (intracellular)
   Genes: Bamb_2942

32. N2-Acetyl-L-ornithine:L-glutamate N-acetyltransferase, EC 2.3.1.35
   L-ornithinium(1+) + N-acetyl-L-glutamate(2-) <=> N(2)-acetyl-L-ornithine zwitterion + L-glutamate  (intracellular)
   Genes: Bamb_0473 or Bamb_1933 or Bamb_5672 or MetaCyc_GH48_492_MONOMER

33. N2-Acetyl-L-ornithine amidohydrolase, EC 3.5.1.14, 3.5.1.16
   H2O + N(2)-acetyl-L-ornithine zwitterion <=> L-ornithinium(1+) + acetate  (intracellular)
   Genes: Bamb_1933 or Bamb_5672 or Bamb_0473 or MetaCyc_GH48_5750_MONOMER or MetaCyc_GH48_1981_MONOMER

34. L-Arginine amidinohydrolase, EC 3.5.3.1
   H2O + L-argininium(1+) <=> L-ornithinium(1+) + urea  (intracellular)
   Genes: Bamb_0213 or MetaCyc_GH48_217_MONOMER

35. L-ornithine ammonia-lyase (cyclizing; L-proline-forming), EC 4.3.1.12
   L-ornithinium(1+) <=> L-proline + NH4(+)  (intracellular)
   Genes: Bamb_0723 or Bamb_3766 or Bamb_5302 or Bamb_5311 or Bamb_6019 or MetaCyc_GH48_6102_MONOMER or MetaCyc_GH48_3837_MONOMER or MetaCyc_GH48_5379_MONOMER or MetaCyc_GH48_5388_MONOMER

36. 4-Guanidinobutanamide amidohydrolase, EC 3.5.1.4
   H2O + 4-guanidiniumylbutanamide(1+) <=> 4-guanidinobutanoic acid zwitterion + NH4(+)  (intracellular)
   Genes: Bamb_0189 or Bamb_2709 or Bamb_3988 or Bamb_4083 or Bamb_5269 or Bamb_5348 or Bamb_6072 or Bamb_6315 or Bamb_6405 or Bamb_6547 or MetaCyc_GH48_4513_MONOMER or MetaCyc_GH48_5425_MONOMER or MetaCyc_GH48_2777_MONOMER or MetaCyc_GH48_6155_MONOMER or MetaCyc_GH48_6398_MONOMER or MetaCyc_GH48_6488_MONOMER or MetaCyc_GH48_6630_MONOMER or MetaCyc_GH48_4059_MONOMER or MetaCyc_GH48_4154_MONOMER or MetaCyc_GH48_5346_MONOMER or MetaCyc_GH48_192_MONOMER or MetaCyc_GH48_915_MONOMER

37. N2-succinyl-L-arginine iminohydrolase (decarboxylating), EC 2.6.1.69, 3.5.3.23
   2 H(+) + N(2)-(3-carboxylatopropionyl)-L-arginine(1-) + 2 H2O <=> N(2)-succinyl-L-ornithinate(1-) + CO(2) + 2 NH4(+)  (intracellular)
   Genes: Bamb_1065 or MetaCyc_GH48_1101_MONOMER

38. Carbon-dioxide:ammonia ligase (ADP-forming,carbamate-phosphorylating), EC 6.3.4.16
   3 H(+) + carbamoyl phosphate(2-) + 2 ADP + phosphate <=> CO(2) + NH4(+) + H2O + 2 ATP  (intracellular)
   Genes: MetaCyc_GH48_4657_MONOMER

39. ATP:carbamate phosphotransferase, EC 2.7.2.2
   2 H(+) + carbamoyl phosphate(2-) + ADP <=> CO(2) + NH4(+) + ATP  (intracellular)

40. R07415, EC 1.4.3.-
   gamma-L-glutamylputrescinium(1+) + H2O + dioxygen <=> gamma-glutamyl-gamma-aminobutyraldehyde + NH4(+) + hydrogen peroxide  (intracellular)
   Genes: Bamb_3049 or Bamb_6070

41. R07417, EC 1.2.1.-
   H(+) + H(+) + NADH(2-) + 4-(L-gamma-glutamylamino)butanoate <=> gamma-glutamyl-gamma-aminobutyraldehyde + H2O + NAD(+)  (intracellular)
   Genes: Bamb_3037

42. R07418, EC 1.2.1.-
   2 H(+) + 4-(L-gamma-glutamylamino)butanoate + NADPH <=> gamma-glutamyl-gamma-aminobutyraldehyde + H2O + NADP(+)  (intracellular)
   Genes: Bamb_3037

43. L-glutamate-5-semialdehyde:NADP+ 5-oxidoreductase (phosphorylating), EC 1.2.1.41
   H(+) + L-gamma-glutamyl phosphate(2-) + NADPH <=> L-glutamic 5-semialdehyde zwitterion + NADP(+) + phosphate  (intracellular)
   Genes: Bamb_0552 or MetaCyc_GH48_572_MONOMER

44. L-Glutamate 5-semialdehyde:NAD+ oxidoreductase, EC 1.5.1.12
   H2O + L-glutamic 5-semialdehyde zwitterion + NAD(+) <=> 2 H(+) + NADH(2-) + L-glutamate  (intracellular)
   Genes: Bamb_0103

45. N-succinyl-L-glutamate amidohydrolase, EC 3.5.1.96
   succinate(2-) + L-glutamate <=> N-(3-carboxylatopropanoyl)-L-glutamate(3-) + H2O  (intracellular)
   Genes: Bamb_1066 or MetaCyc_GH48_6104_MONOMER or MetaCyc_GH48_6129_MONOMER or MetaCyc_GH48_3927_MONOMER or MetaCyc_GH48_4796_MONOMER or MetaCyc_GH48_4843_MONOMER or MetaCyc_GH48_1102_MONOMER

46. N-succinyl-L-glutamate 5-semialdehyde:NAD+ oxidoreductase, EC 1.2.1.71
   2 H(+) + NADH(2-) + N-(3-carboxylatopropanoyl)-L-glutamate(3-) <=> N-succinyl-L-glutamic 5-semialdehyde(2-) + H2O + NAD(+)  (intracellular)
   Genes: Bamb_1064 or MetaCyc_GH48_3619_MONOMER or MetaCyc_GH48_4359_MONOMER or MetaCyc_GH48_4394_MONOMER or MetaCyc_GH48_4702_MONOMER or MetaCyc_GH48_4733_MONOMER or MetaCyc_GH48_4756_MONOMER or MetaCyc_GH48_4992_MONOMER or MetaCyc_GH48_5075_MONOMER or MetaCyc_GH48_5317_MONOMER or MetaCyc_GH48_5588_MONOMER or MetaCyc_GH48_1100_MONOMER or MetaCyc_GH48_2697_MONOMER or MetaCyc_GH48_3185_MONOMER or MetaCyc_GH48_3262_MONOMER

47. N4-Acetylaminobutanal:NAD+ oxidoreductase, EC 1.2.1.3
   2 H(+) + NADH(2-) + 4-acetamidobutanoate <=> 4-acetamidobutanal + H2O + NAD(+)  (intracellular)
   Genes: Bamb_0124 or Bamb_2463 or Bamb_3193 or Bamb_4323 or Bamb_4630 or Bamb_6411 or MetaCyc_GH48_3619_MONOMER or MetaCyc_GH48_4359_MONOMER or MetaCyc_GH48_4394_MONOMER or MetaCyc_GH48_4702_MONOMER or MetaCyc_GH48_4733_MONOMER or MetaCyc_GH48_4756_MONOMER or MetaCyc_GH48_4992_MONOMER or MetaCyc_GH48_5075_MONOMER or MetaCyc_GH48_5317_MONOMER or MetaCyc_GH48_5588_MONOMER or MetaCyc_GH48_2697_MONOMER or MetaCyc_GH48_3185_MONOMER or MetaCyc_GH48_3262_MONOMER or MetaCyc_GH48_6494_MONOMER or MetaCyc_GH48_126_MONOMER or MetaCyc_GH48_2530_MONOMER or MetaCyc_GH48_3106_MONOMER

48. N2-succinyl-L-ornithine:2-oxoglutarate 5-aminotransferase, EC 2.6.1.81
   N(2)-succinyl-L-ornithinate(1-) + 2-oxoglutarate <=> N-succinyl-L-glutamic 5-semialdehyde(2-) + L-glutamate  (intracellular)
   Genes: MetaCyc_GH48_1097_MONOMER

49. ATP:L-glutamate 5-phosphotransferase, EC 2.7.2.11
   ATP + L-glutamate <=> L-gamma-glutamyl phosphate(2-) + ADP  (intracellular)
   Genes: Bamb_0487 or MetaCyc_GH48_507_MONOMER

50. R03314
   H(+) + H2O + (S)-1-pyrroline-5-carboxylate <=> L-glutamic 5-semialdehyde zwitterion  (intracellular)

51. N2-(D-1,3-dicarboxypropyl)-L-arginine:NADP+ oxidoreductase (L-arginine-forming), EC 1.5.1.19
   H2O + D-nopalinate(1-) + NADP(+) <=> H(+) + 2-oxoglutarate + NADPH + L-argininium(1+)  (intracellular)
   Genes: MetaCyc_GH48_5439_MONOMER

52. 2-(Nomega-L-arginino)succinate arginine-lyase (fumarate-forming), EC 4.3.2.1
   L-argininium(1+) + fumarate(2-) <=> (N(omega)-L-arginino)succinate(1-)  (intracellular)
   Genes: Bamb_2476 or Bamb_6457 or MetaCyc_GH48_6540_MONOMER or MetaCyc_GH48_2543_MONOMER

53. L-Citrulline:L-aspartate ligase (AMP-forming), EC 6.3.4.5
   H(+) + diphosphate(3-) + AMP + (N(omega)-L-arginino)succinate(1-) <=> L-citrulline zwitterion + ATP + L-aspartate(1-)  (intracellular)
   Genes: Bamb_5452 or MetaCyc_GH48_5530_MONOMER

54. N-acetyl-L-citrulline amidohydrolase, EC 3.5.1.16, 3.5.1.-
   H2O + N-acetyl-L-citrullinate <=> L-citrulline zwitterion + acetate  (intracellular)
   Genes: Bamb_1933 or Bamb_5672 or MetaCyc_GH48_5750_MONOMER or MetaCyc_GH48_1981_MONOMER

55. N-Acetylputrescine acetylhydrolase, EC 3.5.1.62
   putrescine + acetate <=> N-acetylputrescinium + H2O  (intracellular)
   Genes: Bamb_3209

56. Carbamoyl-phosphate:L-ornithine carbamoyltransferase, EC 2.1.3.3
   H(+) + L-citrulline zwitterion + phosphate <=> L-ornithinium(1+) + carbamoyl phosphate(2-)  (intracellular)
   Genes: MetaCyc_GH48_2668_MONOMER

57. N-(omega)-Hydroxyarginine,NADPH:oxygen oxidoreductase (nitric-oxide-forming), EC 1.14.13.165, 1.14.13.39
   H(+) + 2 H2O + 2 L-citrulline zwitterion + 2 nitric oxide + NADP(+) <=> 2 H(+) + 2 N(omega)-hydroxyarginine + 2 dioxygen + NADPH  (intracellular)
   Genes: MetaCyc_GH48_6089_MONOMER or MetaCyc_GH48_238_MONOMER or MetaCyc_GH48_1374_MONOMER

58. L-Arginine,NADPH:oxygen oxidoreductase (N-(omega)-hydroxyarginine-forming), EC 1.14.13.165, 1.14.13.39
   H(+) + dioxygen + NADPH + L-argininium(1+) <=> H(+) + N(omega)-hydroxyarginine + H2O + NADP(+)  (intracellular)
   Genes: MetaCyc_GH48_6089_MONOMER or MetaCyc_GH48_238_MONOMER or MetaCyc_GH48_1374_MONOMER

59. L-Arginine,NADPH:oxygen oxidoreductase (nitric-oxide-forming), EC 1.14.13.165, 1.14.13.39
   4 H2O + 2 L-citrulline zwitterion + 2 nitric oxide + 3 NADP(+) <=> H(+) + 4 dioxygen + 3 NADPH + 2 L-argininium(1+)  (intracellular)
   Genes: MetaCyc_GH48_6089_MONOMER or MetaCyc_GH48_238_MONOMER or MetaCyc_GH48_1374_MONOMER

60. succinyl-CoA:L-arginine N2-succinyltransferase, EC 2.3.1.109
   H(+) + CoA + N(2)-(3-carboxylatopropionyl)-L-arginine(1-) <=> L-argininium(1+) + succinyl-CoA(5-)  (intracellular)
   Genes: Bamb_1062 or Bamb_1063

61. Creatinine iminohydrolase, EC 3.5.4.1, 3.5.4.21
   H(+) + creatinine + H2O <=> NH4(+) + N-methylhydantoin  (intracellular)
   Genes: Bamb_3745 or Bamb_4900

62. 1-Pyrroline-4-hydroxy-2-carboxylate aminohydrolase (decyclizing), EC 3.5.4.22
   H(+) + 4-hydroxy-1-pyrroline-2-carboxylate + H2O <=> NH4(+) + 2,5-dioxopentanoate  (intracellular)

63. L-proline:(acceptor) oxidoreductase, EC 1.5.99.8
   H(+) + AH2 + (S)-1-pyrroline-5-carboxylate <=> L-proline + an oxidized electron acceptor  (intracellular)
   Genes: Bamb_0103 or Bamb_0620

64. R00135, EC 3.4.11.5
   H2O + a peptide <=> L-proline + a peptide  (intracellular)
   Genes: Bamb_3526 or Bamb_6163

65. proline racemase, EC 5.1.1.4
   D-proline zwitterion <=> L-proline  (intracellular)
   Genes: Bamb_3769 or MetaCyc_GH48_3840_MONOMER

66. Creatine amidinohydrolase, EC 3.5.3.3
   H2O + creatine zwitterion <=> urea + sarcosine  (intracellular)

67. ATP:N-acetyl-L-glutamate 5-phosphotransferase, EC 2.7.2.8
   ATP + N-acetyl-L-glutamate(2-) <=> N-acetyl-L-gamma-glutamyl phosphate(3-) + ADP  (intracellular)
   Genes: Bamb_3143 or MetaCyc_GH48_3210_MONOMER

68. Creatinine amidohydrolase, EC 3.5.2.10
   creatinine + H2O <=> creatine zwitterion  (intracellular)
   Genes: Bamb_6509 or MetaCyc_GH48_6592_MONOMER or MetaCyc_GH48_3331_MONOMER

Subsystem: Arginine and proline metabolism